One subsystem of BiGG (Jingyi-Cai/OptME), a genome-scale metabolic model of an organism or community that the file does not name: 3 reactions.
The model file names no subsystems; reactions are grouped by the subsystem or pathway that their identifiers have in BiGG, VMH, KEGG or MetaCyc, so a group may be only a fragment of its pathway.

reaction | equation | compartment | EC | gene rule | PMID
UDP-D-glucuronate:galactosylgalactosylxylose glucuronosyltransferase, Golgi apparatus | (Gal)2-Xyl-L-Ser (protein) + UDP-D-glucuronate -> Chondroitin sulfate/heparan sulfate linkage region (GlcA-(Gal)2-Xyl-L-Ser (protein)) + H+ + UDP | Golgi apparatus | - | - | -
Alpha-N-acetylglucosaminyltransferase I, Golgi apparatus | Chondroitin sulfate/heparan sulfate linkage region (GlcA-(Gal)2-Xyl-L-Ser (protein)) + UDP-N-acetyl-D-glucosamine -> H+ + Heparan sulfate, precursor 1 + UDP | Golgi apparatus | - | - | -
UDPGal-chondroitin acetylgalactosaminyltransferase I, Golgi | Chondroitin sulfate/heparan sulfate linkage region (GlcA-(Gal)2-Xyl-L-Ser (protein)) + UDP-N-acetyl-D-galactosamine -> Chondroitin sulfate precursor (GalNAc-GlcA-(Gal)2-Xyl-L-Ser (protein)) + H+ + UDP | Golgi apparatus | - | - | -

Subsystem: CHONDROITIN SYNTHESIS